AGORA2 Salmonella enterica subsp enterica serovar Enteritidis str 648898 4 5: Lipopolysaccharide biosynthesis
Organism: Salmonella enterica subsp enterica serovar Enteritidis str 648898 4 5
30 reactions and 32 genes.

- D-Arabinose 5-phosphate + Water + Phosphoenolpyruvate <=> 3-Deoxy-D-manno-octulosonate 8-phosphate + hydrogenphosphate in the cytosol. 3-deoxy-D-manno-octulosonic-acid 8-phosphate synthease, reversible (EC 2.5.1.55), encoded by SEEE9845_RS25295.
- Water + 3-Deoxy-D-manno-octulosonate 8-phosphate => 3-Deoxy-D-manno-2-octulosonate + hydrogenphosphate in the cytosol. 3-deoxy-manno-octulosonate-8-phosphatase (EC 3.1.3.45), encoded by WP_000030032.1 or SEEE9845_RS30395.
- CTP + 3-Deoxy-D-manno-2-octulosonate => CMP-3-deoxy-D-manno-octulosonate + Diphosphate in the cytosol. 3-deoxy-manno-octulosonate cytidylyltransferase (EC 2.7.7.38), encoded by (SEEE9845_RS33000 or WP_000011576.1) or (WP_000922422.1 or SEEE9845_RS37380).
- CMP-3-deoxy-D-manno-octulosonate + KDO-lipid IV(A) <=> CMP + proton + KDO(2)-lipid IV(A) in the cytosol. 3-deoxy-D-manno-octulosonic acid transferase (EC 2.4.99.13), no gene assigned.
- Dodecanoyl-ACP (n-C12:0ACP) + KDO(2)-lipid IV(A) => acyl carrier protein + KDO(2)-lipid IV(A) with laurate in the cytosol. Endotoxin Synthesis (lauroyl transferase) (EC 2.3.1.-), encoded by SEEE9845_RS31890 or WP_000163977.1 or SEEE9845_RS43940.
- KDO(2)-lipid IV(A) with laurate + Myristoyl-ACP (n-C14:0ACP) => acyl carrier protein + KDO(2)-lipid (A) in the cytosol. Endotoxin Synthesis (myristoyl transferase) (EC 2.3.1.-), encoded by WP_000448401.1.
- ADP-L-glycero-D-manno-heptose + KDO(2)-lipid (A) => ADP + proton + heptosyl-kdo2-lipidA in the cytosol. heptosyltransferase I (LPS core synthesis) (EC 2.4.1.-), encoded by SEEE9845_RS33210.
- ADP-L-glycero-D-manno-heptose + heptosyl-kdo2-lipidA => ADP + proton + heptosyl-heptosyl-kdo2-lipidA in the cytosol. heptosyltransferase II (LPS core synthesis) (EC 2.4.1.-), encoded by SEEE9845_RS33205.
- ATP + heptosyl-heptosyl-kdo2-lipidA => ADP + proton + phospho-heptosyl-heptosyl-kdo2-lipidA in the cytosol. LPS heptose kinase I (LPS core synthesis) (EC 2.7.1.166), encoded by SEEE9845_RS33255.
- ADP-L-glycero-D-manno-heptose + phospho-heptosyl-heptosyl-kdo2-lipidA => ADP + proton + heptosyl-phospho-heptosyl-heptosyl-kdo2-lipidA in the cytosol. heptosyltransferase III (LPS core synthesis) (EC 2.4.1.-), encoded by SEEE9845_RS33265.
- ATP + heptosyl-phospho-heptosyl-heptosyl-kdo2-lipidA => ADP + proton + phospho-heptosyl-phospho-heptosyl-heptosyl-kdo2-lipidA in the cytosol. LPS heptose kinase II (LPS core synthesis) (EC 2.7.1.167), encoded by SEEE9845_RS33230.
- CMP-3-deoxy-D-manno-octulosonate + phospho-heptosyl-phospho-heptosyl-heptosyl-kdo2-lipidA => CMP + proton + kdo-phospho-heptosyl-phospho-heptosyl-heptosyl-kdo2-lipidA in the cytosol. 3-deoxy-D-manno-octulosonic acid transferase III (LPS core biosynthesis) (EC 2.4.99.12), encoded by SEEE9845_RS33225.
- dTDP-L-rhamnose + kdo-phospho-heptosyl-phospho-heptosyl-heptosyl-kdo2-lipidA => dTDP + proton + inner core oligosaccharide lipid A (E coli) in the cytosol. rhamnosyltransferase I (LPS core biosynthesis) (EC 2.4.1.-), no gene assigned.
- inner core oligosaccharide lipid A (E coli) + UDPglucose => glucosyl-inner core oligosaccharide lipid A + proton + UDP in the cytosol. glucosyltransferase I (LPS core synthesis) (EC 2.4.1.-), encoded by SEEE9845_RS33260.
- glucosyl-inner core oligosaccharide lipid A + UDPglucose => galactosyl-glucosyl-inner core oligosaccharide lipid A + proton + UDP in the cytosol. galactosyltransferase I (LPS core synthesis) (EC 2.4.1.-), encoded by SEEE9845_RS33245.
- galactosyl-glucosyl-inner core oligosaccharide lipid A + UDPglucose => glucosyl-galactosyl-glucosyl-inner core oligosaccharide lipid A + proton + UDP in the cytosol. glucosyltransferase II (LPS core synthesis) (EC 2.4.1.-), no gene assigned.
- glucosyl-galactosyl-glucosyl-inner core oligosaccharide lipid A + UDPglucose => glucosyl-glucosyl-galactosyl-glucosyl-inner core oligosaccharide lipid A + proton + UDP in the cytosol. glucosyltransferase III (LPS core synthesis) (EC 2.4.1.-), no gene assigned.
- ADP-L-glycero-D-manno-heptose + glucosyl-glucosyl-galactosyl-glucosyl-inner core oligosaccharide lipid A => ADP + core oligosaccharide lipid A + proton in the cytosol. heptosyltransferase IV (LPS core synthesis) (EC 2.4.1.56), encoded by SEEE9845_RS33220.
- CMP-3-deoxy-D-manno-octulosonate + 2,3,23-Tetrakis(beta-hydroxymyristoyl)-D-glucosaminyl-1,6-beta-D-glucosamine 1,4-bisphosphate => CMP + proton + KDO-lipid IV(A) in the cytosol. 3-deoxy-D-manno-octulosonic acid transferase (EC 2.4.99.12), no gene assigned.
- Sedoheptulose 7-phosphate <=> D-Glycero-D-manno-heptose 7-phosphate in the cytosol. sedoheptulose 7-phosphate isomerase (reversible) (EC 5.3.1.-), no gene assigned.
- ATP + D-Glycero-D-manno-heptose 7-phosphate => ADP + D-Glycero-D-manno-heptose 1,7-bisphosphate + proton in the cytosol. D-glycero-D-manno-heptose 7-phosphate kinase (EC 2.7.1.167, 2.7.7.70), no gene assigned.
- D-Glycero-D-manno-heptose 1,7-bisphosphate + Water => D-Glycero-D-manno-heptose 1-phosphate + hydrogenphosphate in the cytosol. D-glycero-D-manno-heptose 1,7-bisphosphate phosphatase (EC 3.1.3.82, 3.1.3.83), encoded by SEEE9845_RS44700.
- ATP + D-Glycero-D-manno-heptose 1-phosphate + proton => ADP-D-glycero-D-manno-heptose + Diphosphate in the cytosol. D-glycero-D-manno-hepose 1-phosphate adenyltransferase (EC 2.7.1.167, 2.7.7.70), no gene assigned.
- ADP-D-glycero-D-manno-heptose => ADP-L-glycero-D-manno-heptose in the cytosol. ADP-D-glycero-D-manno-heptose epimerase (EC 5.1.3.20), encoded by SEEE9845_RS33200 or WP_000525764.1.
- dTDP-4-dehydro-6-deoxy-L-mannose(2-) + proton + Nicotinamide adenine dinucleotide phosphate - reduced <=> dTDP-L-rhamnose + Nicotinamide adenine dinucleotide phosphate in the cytosol. dTDP-4-dehydrorhamnose reductase, reversible (EC 1.1.1.133), encoded by SEEE9845_RS31255 or SEEE9845_RS31255.
- Water + UDP-3-O-(3-hydroxytetradecanoyl)-N-acetylglucosamine => Acetate + UDP-3-O-(3-hydroxytetradecanoyl)-D-glucosamine in the cytosol. UDP-3-O-acetylglucosamine deacetylase (EC 3.5.1.108), encoded by SEEE9845_RS25495 or WP_000595487.1.
- (R)-3-Hydroxytetradecanoyl-[acyl-carrier protein] + UDP-3-O-(3-hydroxytetradecanoyl)-D-glucosamine => acyl carrier protein + proton + UDP-2,3-bis(3-hydroxytetradecanoyl)glucosamine in the cytosol. UDP-3-O-(3-hydroxymyristoyl)glucosamine acyltransferase (EC 2.3.1.191), encoded by SEEE9845_RS37360.
- 2,3-Bis(3-hydroxytetradecanoyl)-beta-D-glucosaminyl 1-phosphate + UDP-2,3-bis(3-hydroxytetradecanoyl)glucosamine => proton + Lipid A Disaccharide + UDP in the cytosol. Lipid A disaccaride synthase (EC 2.4.1.182), encoded by SEEE9845_RS37345 or WP_000741216.1.
- ATP + Lipid A Disaccharide => ADP + proton + 2,3,23-Tetrakis(beta-hydroxymyristoyl)-D-glucosaminyl-1,6-beta-D-glucosamine 1,4-bisphosphate in the cytosol. Tetraacyldisaccharide 4kinase (EC 2.7.1.130), encoded by SEEE9845_RS33015 or WP_000561676.1.
- Water + UDP-2,3-bis(3-hydroxytetradecanoyl)glucosamine => 2 proton + 2,3-Bis(3-hydroxytetradecanoyl)-beta-D-glucosaminyl 1-phosphate + UMP in the cytosol. UDP-sugar hydrolase (EC 3.6.1.45), encoded by SEEE9845_RS26605.